Histidine metabolism in Photorhabdus laumondii subsp. laumondii TTO1
Subsystem of Photorhabdus luminescens subsp. laumondii TTO1 (ModelSEED/ProjectNotebooks), a genome-scale metabolic model of Photorhabdus laumondii subsp. laumondii TTO1. It holds 15 reactions and 13 genes.
The model file names no subsystems; reactions are grouped by the subsystem or pathway that their identifiers have in BiGG, VMH, KEGG or MetaCyc, so a group may be only a fragment of its pathway.

1. 4,5-Dihydro-4-oxo-5-imidazolepropanoate hydro-lyase (rxn02085), EC 4.2.1.49
   4-Imidazolone-5-propanoate ⇌ H2O + Urocanate  (cytosol)
   Genes: peg_3046

2. 4-imidazolone-5-propanoate amidohydrolase (rxn01642), EC 3.5.2.7
   4-Imidazolone-5-propanoate + H2O → N-Formimino-L-glutamate  (cytosol)
   Genes: peg_3050

3. 1-(5-Phospho-D-ribosyl)-ATP:pyrophosphate phosphoribosyl-transferase (rxn00789), EC 2.4.2.17
   PRPP + ATP → Phosphoribosyl-ATP + PPi  (cytosol)
   Genes: peg_1485

4. Phosphoribosyl-ATP pyrophosphohydrolase (rxn02834), EC 3.6.1.31
   Phosphoribosyl-ATP + H2O → Phosphoribosyl-AMP + PPi  (cytosol)
   Genes: peg_1479

5. 1-(5-phospho-D-ribosyl)-AMP 1,6-hydrolase (rxn02835), EC 3.5.4.19
   H2O + Phosphoribosyl-AMP ⇌ phosphoribosylformiminoaicar-phosphate  (cytosol)
   Genes: peg_1479

6. N-(5'-Phospho-D-ribosylformimino)-5-amino-1- (rxn03175), EC 5.3.1.16
   phosphoribosylformiminoaicar-phosphate ⇌ phosphoribulosylformimino-AICAR-phosphate  (cytosol)
   Genes: peg_1481 or peg_766

7. Imidazole-glycerol-3-phosphate synthase (rxn03135), EC 2.4.2.-, 4.1.3.-, 4.3.2.10
   phosphoribulosylformimino-AICAR-phosphate + L-Glutamine → H+ + D-erythro-imidazol-glycerol-phosphate + AICAR + L-Glutamate  (cytosol)
   Genes: peg_1482 and peg_1480

8. N-Formimino-L-glutamate formiminohydrolase (rxn01639), EC 3.5.3.8
   L-Glutamate + Formamide → N-Formimino-L-glutamate + H2O  (cytosol)
   Genes: peg_3049

9. 5-Amino-2-oxopentanoate:2-oxoglutarate aminotransferase (rxn02320), EC 2.6.1.9
   L-histidinol-phosphate + 2-Oxoglutarate ⇌ imidazole acetol-phosphate + L-Glutamate  (cytosol)
   Genes: peg_1484

10. D-erythro-1-(Imidazol-4-yl)glycerol 3-phosphate hydro-lyase (rxn02473), EC 4.2.1.19
   D-erythro-imidazol-glycerol-phosphate → imidazole acetol-phosphate + H2O  (cytosol)
   Genes: peg_1483

11. L-Histidinol-phosphate phosphohydrolase (rxn02160), EC 3.1.3.15
   H2O + L-histidinol-phosphate → H+ + L-Histidinol + Phosphate  (cytosol)
   Genes: peg_1483

12. L-Histidinol:NAD+ oxidoreductase (rxn02159), EC 1.1.1.23
   L-Histidinol + NAD ⇌ H+ + NADH + L-Histidinal  (cytosol)
   Genes: peg_1484

13. L-Histidinal:NAD+ oxidoreductase (rxn00863), EC 1.1.1.23
   H2O + L-Histidinal + NAD ⇌ 2 H+ + NADH + L-Histidine  (cytosol)
   Genes: peg_1484

14. L-Histidine ammonia-lyase (rxn00867), EC 4.3.1.3
   L-Histidine → NH3 + Urocanate  (cytosol)
   Genes: peg_3045

15. Imidazole acetaldehyde:NAD+ oxidoreductase (rxn02853), EC 1.2.1.3
   H2O + Imidazole acetaldehyde + NAD ⇌ 2 H+ + NADH + 4-Imidazoleacetate  (cytosol)
   Genes: peg_135